AGORA2 Enterococcus faecalis E1: Purine catabolism
Organism: Enterococcus faecalis E1
12 reactions and 12 genes.

reaction | equation | compartment | EC | gene rule | PMID
5aizc decarboxylase | 5-amino-1-(5-phospho-D-ribosyl)imidazole-4-carboxylate + proton -> 5-amino-1-(5-phospho-D-ribosyl)imidazole + Carbon dioxide | cytosol | 4.1.1.21 | (UO5_RS12650 and (UO5_RS12645 or UO5_RS14370)) or (UO5_RS14370 or UO5_RS12645) or UO5_RS12650 | -
Adenosine Deaminase | Adenosine + Water + proton -> Inosine + Ammonium | cytosol | 3.5.4.4 | UO5_RS04490 | -
Purine-Nucleoside Phosphorylase (Inosine) | Inosine + hydrogenphosphate <-> Hypoxanthine + alpha-D-Ribose 1-phosphate | cytosol | 2.4.2.1, 2.4.2.15 | UO5_RS04555 or UO5_RS04550 | -
Purine-Nucleoside Phosphorylase (Deoxyinosine) | Deoxyinosine + hydrogenphosphate <-> 2-Deoxy-D-ribose 1-phosphate + Hypoxanthine | cytosol | 2.4.2.1, 2.4.2.4 | UO5_RS04555 or UO5_RS04550 | -
Purine-Nucleoside Phosphorylase (Deoxyadenosine) | 2-deoxyadenosine + hydrogenphosphate <-> 2-Deoxy-D-ribose 1-phosphate + Adenine | cytosol | 2.4.2.1 | UO5_RS04555 or UO5_RS04550 | -
Purine-Nucleoside Phosphorylase (Deoxyguanosine) | Deoxyguanosine + hydrogenphosphate <-> 2-Deoxy-D-ribose 1-phosphate + Guanine | cytosol | 2.4.2.1, 2.4.2.4 | UO5_RS04555 or UO5_RS04550 | -
Purine-Nucleoside Phosphorylase (Guanosine) | Guanosine + hydrogenphosphate <-> Guanine + alpha-D-Ribose 1-phosphate | cytosol | 2.4.2.1, 2.4.2.15 | UO5_RS04550 or UO5_RS04555 | -
adenosine hydrolase | Adenosine + Water -> Adenine + D-ribose | cytosol | 3.2.2.8 | UO5_RS13055 | -
allantoinase | Allantoin + Water -> allantoate + proton | cytosol | 3.5.2.5 | UO5_RS17100 | -
5-Nucleotidase (IMP) | Water + IMP -> Inosine + hydrogenphosphate | cytosol | 3.1.3.5, 3.1.3.99 | UO5_RS04125 | -
xanthine phosphoribosyltransferase | 5-Phospho-alpha-D-ribose 1-diphosphate + Xanthine -> Diphosphate + Xanthosine 5-phosphate | cytosol | 2.4.2.22, 2.4.2.8 | UO5_RS04920 or UO5_RS14385 | -
Xanthine:NAD+ Oxidoreductase | Water + Nicotinamide adenine dinucleotide + Xanthine -> proton + Nicotinamide adenine dinucleotide - reduced + Urate | cytosol | 1.17.1.4 | UO5_RS15145 and unknown gene and UO5_RS15145 | -

Genes: UO5_RS12650, UO5_RS12645, UO5_RS14370, UO5_RS04490, UO5_RS13055, UO5_RS17100, UO5_RS04125, UO5_RS04555, UO5_RS04550, UO5_RS04920, UO5_RS14385, UO5_RS15145